Streptomycin biosynthesis in Pelodictyon phaeoclathratiforme BU-1
Subsystem of KBase model GCF_000020645.1, a genome-scale metabolic model of Pelodictyon phaeoclathratiforme BU-1. It holds 6 reactions and 8 genes.
The model file names no subsystems; reactions are grouped by the subsystem or pathway that their identifiers have in BiGG, VMH, KEGG or MetaCyc, so a group may be only a fragment of its pathway.

- Glucose-1-phosphate + TTP <=> PPi + dTDPglucose in the cytosol. dTTP:alpha-D-glucose-1-phosphate thymidylyltransferase (EC 2.7.7.24), encoded by PPHA_RS11370 and PPHA_RS11820 and PPHA_RS10390.
- dTDPglucose => H2O + dTDP-4-oxo-6-deoxy-D-glucose in the cytosol. dTDPglucose 4,6-hydro-lyase (EC 4.2.1.46), encoded by PPHA_RS11320.
- dTDP-4-oxo-6-deoxy-D-glucose <=> dTDP-4-oxo-L-rhamnose in the cytosol. dTDP-4-dehydro-6-deoxy-D-glucose 3,5-epimerase (EC 5.1.3.13), encoded by PPHA_RS11365.
- NADP + dTDP-rhamnose <=> NADPH + H+ + dTDP-4-oxo-L-rhamnose in the cytosol. dTDP-6-deoxy-L-mannose:NADP+ 4-oxidoreductase (EC 1.1.1.133), encoded by PPHA_RS11325.
- H2O + Inositol 3-phosphate => Phosphate + L-Inositol in the cytosol. 1D-myo-Inositol 3-phosphate phosphohydrolase (EC 3.1.3.25), encoded by PPHA_RS03270.
- ATP + D-Glucose <=> ADP + H+ + D-glucose-6-phosphate in the cytosol. ATP:D-glucose 6-phosphotransferase (EC 2.7.1.1, 2.7.1.2), encoded by PPHA_RS01700.

Genes: PPHA_RS11365, PPHA_RS11320, PPHA_RS11370, PPHA_RS11820, PPHA_RS10390, PPHA_RS03270, PPHA_RS01700, PPHA_RS11325